One subsystem of AGORA2 Streptococcus pneumoniae MNZ37, a genome-scale metabolic model of Streptococcus pneumoniae MNZ37, version 2.01: 6 reactions and 4 genes.

1. L-arabinitol:NADP oxidoreductase, EC 1.1.1.21
   L-arabinitol + NADP+ <-> L-arabinose + H+ + NADPH  (cytosol)
   Genes: SP5UMMC_RS0107240

2. L-arabinose isomerase, EC 5.3.1.4
   L-arabinose <-> L-Ribulose  (cytosol)

3. 2-dehydro-3-deoxygluconokinase, EC 2.7.1.178, 2.7.1.45
   2-Dehydro-3-deoxy-D-gluconate + ATP -> 2-Dehydro-3-deoxy-D-gluconate 6-phosphate + ADP + H+  (cytosol)
   Genes: SP5UMMC_RS0105115

4. L-ribulose-5-phosphate 3-epimerase, EC 5.1.3.22, 5.-.-.-
   L-Ribulose 5-phosphate <-> L-Xylulose 5-phosphate  (cytosol)
   Genes: 1315309.3.85_38.peg

5. L-ribulose-phosphate 4-epimerase, EC 5.1.3.4
   L-Ribulose 5-phosphate <-> D-xylulose 5-phosphate(2-)  (cytosol)
   Genes: SP5UMMC_RS0106165

6. xylose isomerase, EC 5.3.1.5
   aldehydo-D-xylose <-> D-xylulose  (cytosol)

Subsystem: Pentose and glucuronate interconversions